Generated by homology with MetaCyc database (JunGeng/Microbiota-D3): superpathway of nicotine biosynthesis
Organism: Lachnospiraceae bacterium 1 4 56FAA
3 reactions and 3 genes.

1. L-aspartate oxidase (L-ASPARTATE-OXID-RXN), EC 1.4.3.16
   L-aspartate + oxygen → hydrogen peroxide + 2-iminosuccinate + H+  (system)
   Genes: WP_009267007.1
   Rhea 25877; KEGG R00481, R00357

2. quinolinate synthase (QUINOLINATE-SYNTHA-RXN), EC 2.5.1.72
   glycerone phosphate + 2-iminosuccinate → phosphate + quinolinate + 2 H2O  (system)
   Genes: WP_009267008.1
   Rhea 25889; KEGG R04292

3. quinolinate phosphoribosyl transferase (decarboxylating);quinolinate phosphoribosyltransferase (decarboxylating);nicotinate-nucleotide pyrophosphorylase (QUINOPRIBOTRANS-RXN), EC 2.4.2.19
   2 H+ + 5-phospho-alpha-D-ribose 1-diphosphate + quinolinate → CO2 + beta-nicotinate D-ribonucleotide + diphosphate  (system)
   Genes: WP_009267006.1
   Rhea 12735; KEGG R03348